fatty acid salvage in an organism or community that the file does not name
Subsystem of Oscillatoria-nigro-viridis (paromita98/RECONSTRUCTION-OF-GENOME-SCALE-METABOLIC-MODEL), a genome-scale metabolic model of an organism or community that the file does not name. It holds 33 reactions.

1. Butanoate:CoA ligase (AMP-forming), EC 6.2.1.3
   ATP + CoA + Butyrate => PPi + H+ + AMP + Butyryl-CoA  (cytosol)

2. Palmitate:CoA ligase (AMP-forming), EC 6.2.1.3
   ATP + CoA + Palmitate => PPi + H+ + AMP + Palmitoyl-CoA  (cytosol)

3. FACOAL140(ISO), EC 6.2.1.3
   ATP + CoA + fa1 => PPi + AMP + fa1coa  (cytosol)

4. FACOAL150(anteiso), EC 6.2.1.3
   ATP + CoA + fa4 => PPi + AMP + fa4coa  (cytosol)

5. FACOAL150(ISO), EC 6.2.1.3
   ATP + CoA + fa3 => PPi + AMP + fa3coa  (cytosol)

6. FACOAL160(ISO), EC 6.2.1.3
   ATP + CoA + fa6 => PPi + AMP + fa6coa  (cytosol)

7. FACOAL170(anteiso), EC 6.2.1.3
   ATP + CoA + fa12 => PPi + AMP + fa12coa  (cytosol)

8. FACOAL170(ISO), EC 6.2.1.3
   ATP + CoA + fa11 => PPi + AMP + fa11coa  (cytosol)

9. acyl-coenzyme A ligase, EC 6.2.1.3
   ATP + CoA + Myristic acid => PPi + H+ + AMP + Myristoyl-CoA  (cytosol)

10. fatty-acid-CoA ligase (decanoate transport via vectoral Co-A coupling), EC 6.2.1.3
   ATP [cytosol] + CoA [cytosol] + H+ [extracellular space] + Decanoate [extracellular space] => PPi [cytosol] + 2 H+ [cytosol] + AMP [cytosol] + Decanoyl-CoA [cytosol]

11. fatty-acid-CoA ligase (dodecanoate transport via vectoral Co-A coupling), EC 6.2.1.3
   ATP [cytosol] + CoA [cytosol] + H+ [extracellular space] + ddca [extracellular space] => PPi [cytosol] + 2 H+ [cytosol] + AMP [cytosol] + Lauroyl-CoA [cytosol]

12. fatty-acid-CoA ligase (tetradecanoate transport via vectoral Co-A coupling), EC 6.2.1.3
   ATP [cytosol] + CoA [cytosol] + H+ [extracellular space] + Myristic acid [extracellular space] => PPi [cytosol] + 2 H+ [cytosol] + AMP [cytosol] + Myristoyl-CoA [cytosol]

13. fatty-acid-CoA ligase (tetradecenoate transport via vectoral Co-A coupling), EC 6.2.1.3
   ATP [cytosol] + CoA [cytosol] + H+ [extracellular space] + tetradecenoate [extracellular space] => PPi [cytosol] + H+ [cytosol] + AMP [cytosol] + Tetradecenoyl-CoA [cytosol]

14. fatty-acid-CoA ligase (hexadecanoate transport via vectoral Co-A coupling), EC 6.2.1.3
   ATP [cytosol] + CoA [cytosol] + H+ [extracellular space] + Palmitate [extracellular space] => PPi [cytosol] + 2 H+ [cytosol] + AMP [cytosol] + Palmitoyl-CoA [cytosol]

15. fatty-acid-CoA ligase (hexadecenoate transport via vectoral Co-A coupling), EC 6.2.1.3
   ATP [cytosol] + CoA [cytosol] + H+ [extracellular space] + hexadecenoate [extracellular space] => PPi [cytosol] + H+ [cytosol] + AMP [cytosol] + Hexadecenoyl-CoA [cytosol]

16. fatty-acid-CoA ligase (octadecanoate transport via vectoral Co-A coupling), EC 6.2.1.3
   ATP [cytosol] + CoA [cytosol] + H+ [extracellular space] + ocdca [extracellular space] => PPi [cytosol] + 2 H+ [cytosol] + AMP [cytosol] + strcoa [cytosol]

17. fatty-acid-CoA ligase (octadecenoate transport via vectoral Co-A coupling), EC 6.2.1.3
   ATP [cytosol] + CoA [cytosol] + H+ [extracellular space] + octadecenoate [extracellular space] => PPi [cytosol] + H+ [cytosol] + AMP [cytosol] + Octadecenoyl-CoA [cytosol]

18. fatty-acid-CoA ligase (hexanoate transport via vectoral Co-A coupling), EC 6.2.1.3
   ATP [cytosol] + CoA [cytosol] + H+ [extracellular space] + Hexanoate [extracellular space] => PPi [cytosol] + 2 H+ [cytosol] + AMP [cytosol] + Hexanoyl-CoA [cytosol]

19. fatty-acid-CoA ligase (octanoate transport via vectoral Co-A coupling), EC 6.2.1.3
   ATP [cytosol] + CoA [cytosol] + H+ [extracellular space] + octanoate [extracellular space] => PPi [cytosol] + 2 H+ [cytosol] + AMP [cytosol] + Octanoyl-CoA [cytosol]

20. octanoyl-CoA ligase, EC 6.2.1.3
   ATP + CoA + octanoate => PPi + H+ + AMP + Octanoyl-CoA  (cytosol)

21. fatty-acid--CoA ligase (octadecynoate), EC 6.2.1.3
   ATP + CoA + octadecynoate => PPi + AMP + Octadecynoyl-CoA  (cytosol)

22. acyl-coenzyme A ligase, EC 6.2.1.3
   ATP + CoA + ocdca => PPi + H+ + AMP + strcoa  (cytosol)

23. acyl-coenzyme A ligase, EC 6.2.1.3
   ATP + CoA + ddca => PPi + H+ + AMP + Lauroyl-CoA  (cytosol)

24. fatty-acid--CoA ligase (decanoate), peroxisomal, EC 6.2.1.3
   ATP + CoA + Decanoate => PPi + H+ + AMP + Decanoyl-CoA  (cytosol)

25. fatty-acid--CoA ligase (Iso-C16:1), EC 6.2.1.3
   ATP + CoA + Fatty acid (Iso-C16:1) <=> PPi + H+ + AMP + Iso-C16:1 CoA  (cytosol)

26. fatty-acid--CoA ligase (anteiso-C17:1), EC 6.2.1.3
   ATP + CoA + Fatty acid (Anteiso-C17:1) <=> PPi + H+ + AMP + Anteiso-C17:1 CoA  (cytosol)

27. fatty-acid--CoA ligase (Iso-C17:1), EC 6.2.1.3
   ATP + CoA + Fatty acid (Iso-C17:1) <=> PPi + H+ + AMP + Iso-C17:1 CoA  (cytosol)

28. fatty-acid--CoA ligase (Iso-C14:0), EC 6.2.1.3
   ATP + CoA + fa1 => PPi + AMP + Iso-C14:0 CoA  (cytosol)

29. fatty-acid--CoA ligase (anteiso-C15:0), EC 6.2.1.3
   ATP + CoA + fa4 => PPi + AMP + Anteiso-C15:0 CoA  (cytosol)

30. fatty-acid--CoA ligase (Iso-C15:0), EC 6.2.1.3
   ATP + CoA + fa3 => PPi + AMP + Iso-C15:0 CoA  (cytosol)

31. fatty-acid--CoA ligase (Iso-C16:0), EC 6.2.1.3
   ATP + CoA + fa6 => PPi + AMP + Iso-C16:0 CoA  (cytosol)

32. fatty-acid--CoA ligase (Iso-C17:0), EC 6.2.1.3
   ATP + CoA + fa11 => PPi + AMP + Iso-C17:0 CoA  (cytosol)

33. acyl coa transferase (c18:1(c9)), EC 6.2.1.3
   ATP + CoA + Oleate => PPi + H+ + AMP + cis-octadec-9-enoyl-coa  (cytosol)